Cardiolipin Biosynthesis CL(8:0/8:0/i-15:0/23:0) (SMP0346490)

Organism: Homo sapiens
Category: Metabolite Pathway / Metabolic

Description:
Cardiolipin (CL) is an important component of the inner mitochondrial membrane where it constitutes about 20% of the total lipid composition. It is essential for the optimal function of numerous enzymes that are involved in mitochondrial energy metabolism (Wikipedia). Cardiolipin biosynthesis occurs mainly in the mitochondria, but there also exists an alternative synthesis route for CDP-diacylglycerol that takes place in the endoplasmic reticulum. This second route may supplement this pathway. All membrane-localized enzymes are coloured dark green in the image. First, dihydroxyacetone phosphate (or glycerone phosphate) from glycolysis is used by the cytosolic enzyme glycerol-3-phosphate dehydrogenase [NAD(+)] to synthesize sn-glycerol 3-phosphate. Second, the mitochondrial outer membrane enzyme glycerol-3-phosphate acyltransferase esterifies an acyl-group to the sn-1 position of sn-glycerol 3-phosphate to form 1-acyl-sn-glycerol 3-phosphate (lysophosphatidic acid or LPA). Third, the enzyme 1-acyl-sn-glycerol-3-phosphate acyltransferase converts LPA into phosphatidic acid (PA or 1,2-diacyl-sn-glycerol 3-phosphate) by esterifying an acyl-group to the sn-2 position of the glycerol backbone. PA is then transferred to the inner mitochondrial membrane to continue cardiolipin synthesis. Fourth, magnesium-dependent phosphatidate cytidylyltransferase catalyzes the conversion of PA into CDP-diacylglycerol. Fifth, CDP-diacylglycerol--glycerol-3-phosphate 3-phosphatidyltransferase synthesizes phosphatidylglycerophosphate (PGP). Sixth, phosphatidylglycerophosphatase and protein-tyrosine phosphatase dephosphorylates PGP to form phosphatidylglycerol (PG). Last, cardiolipin synthase catalyzes the synthesis of cardiolipin by transferring a phosphatidyl group from a second CDP-diacylglycerol to PG. It requires a divalent metal cation cofactor.

Reactions among these elements:
1. Dihydroxyacetone phosphate + NADH => Glycerol 3-phosphate + NAD; enzyme: Glycerol-3-phosphate dehydrogenase [NAD(+)], cytoplasmic (GPD1)
2. Octanoyl-CoA + Glycerol 3-phosphate => Coenzyme A + LysoPA(8:0/0:0); enzyme: Glycerol-3-phosphate acyltransferase (GPAM)
3. LysoPA(8:0/0:0) + Octanoyl-CoA => Coenzyme A + PA(8:0/8:0); enzyme: 1-Acyl-sn-glycerol-3-phosphate acyltransferase epsilon

Proteins:
Glycerol-3-phosphate dehydrogenase [NAD(+)], cytoplasmic (GPD1, P21695); 1-Acyl-sn-glycerol-3-phosphate acyltransferase epsilon (AGPAT5, Q9NUQ2); Phosphatidate cytidylyltransferase 2 (CDS2, O95674); CDP-diacylglycerol--glycerol-3-phosphate 3-phosphatidyltransferase, mitochondrial (PGS1, Q32NB8); Phosphatidylglycerophosphatase and protein-tyrosine phosphatase 1 (PTPMT1, Q8WUK0); Cardiolipin synthase (CRLS1, Q9UJA2); Glycerol-3-phosphate acyltransferase

Genes in the diagram:
GPAM

Metabolites:
Coenzyme A; Cytidine monophosphate; Cytidine triphosphate; Dihydroxyacetone phosphate; Glycerol 3-phosphate; Hydrogen Ion; LysoPA(8:0/0:0); NAD; NADH; Octanoyl-CoA; PA(8:0/8:0); PG(16:0/16:0); Phosphate; Pyrophosphate; Water

References:
PMID 16678169, PMID 21173190, PMID 22409430, PMID 18238778, PMID 16460752, PMID 24549054, PMID 7772607, PMID 14702039, PMID 17974005